Exchange/demand reaction in Stenotrophomonas maltophilia D457
Subsystem of AGORA 1.03 Stenotrophomonas maltophilia D457, a genome-scale metabolic model of Stenotrophomonas maltophilia D457. It holds 130 reactions and 106 genes.

1. Demand for ATP, Cytosolic (DM_atp_c_)
   ATP + Water → ADP + proton + hydrogenphosphate  (cytosol)

2. DNA replication (dreplication)
   → DNA replication  (cytosol)
   Genes: g.25005.CDS.3936 and g.25005.CDS.3673 and g.25005.CDS.1807 and g.25005.CDS.2536 and g.25005.CDS.4224 and g.25005.CDS.2172 and (g.25005.CDS.1044 or g.25005.CDS.542) and g.25005.CDS.2973 and g.25005.CDS.1500 and g.25005.CDS.3293 and g.25005.CDS.82 and g.25005.CDS.184 and unknown genes and g.25005.CDS.2851 and g.25005.CDS.19 and g.25005.CDS.330 and g.25005.CDS.2647 and g.25005.CDS.2201 and (g.25005.CDS.2705 or g.25005.CDS.1098) and unknown gene and g.25005.CDS.942 and g.25005.CDS.1549

3. Protein biosynthesis (pbiosynthesis)
   → Protein biosynthesis  (cytosol)
   Genes: g.25005.CDS.2124 and g.25005.CDS.554 and g.25005.CDS.2200 and g.25005.CDS.455 and g.25005.CDS.112 and g.25005.CDS.256 and g.25005.CDS.703 and g.25005.CDS.2077 and g.25005.CDS.421 and g.25005.CDS.327 and g.25005.CDS.2825 and g.25005.CDS.1148 and g.25005.CDS.3242 and g.25005.CDS.3968 and g.25005.CDS.887 and g.25005.CDS.2791 and g.25005.CDS.75 and g.25005.CDS.272 and g.25005.CDS.587 and g.25005.CDS.579 and g.25005.CDS.300 and g.25005.CDS.3681 and g.25005.CDS.240 and g.25005.CDS.1840 and g.25005.CDS.4265 and g.25005.CDS.871 and g.25005.CDS.797 and g.25005.CDS.277 and unknown gene and g.25005.CDS.1460 and g.25005.CDS.967 and g.25005.CDS.679 and g.25005.CDS.9 and g.25005.CDS.4303 and g.25005.CDS.3581 and g.25005.CDS.1181 and g.25005.CDS.963 and g.25005.CDS.775 and unknown gene and g.25005.CDS.2919 and g.25005.CDS.388 and g.25005.CDS.1910 and g.25005.CDS.3922 and g.25005.CDS.1417 and g.25005.CDS.519 and unknown gene and g.25005.CDS.180 and g.25005.CDS.2858 and g.25005.CDS.2550 and g.25005.CDS.2295 and g.25005.CDS.2365 and g.25005.CDS.4108 and g.25005.CDS.3623 and g.25005.CDS.317 and g.25005.CDS.373 and g.25005.CDS.543 and g.25005.CDS.511 and g.25005.CDS.4316 and g.25005.CDS.4149 and g.25005.CDS.3874 and g.25005.CDS.1452 and g.25005.CDS.3719 and g.25005.CDS.1463 and g.25005.CDS.956 and g.25005.CDS.261 and unknown gene and g.25005.CDS.3601 and g.25005.CDS.979 and g.25005.CDS.1984 and g.25005.CDS.2062 and g.25005.CDS.1871 and g.25005.CDS.351 and g.25005.CDS.699 and g.25005.CDS.2174 and g.25005.CDS.131 and g.25005.CDS.1363 and g.25005.CDS.816

4. RNA transcription (rtranscription)
   → RNA transcription  (cytosol)
   Genes: g.25005.CDS.977 and g.25005.CDS.4240 and g.25005.CDS.623 and g.25005.CDS.801 and g.25005.CDS.3214 and unknown gene and g.25005.CDS.3967 and g.25005.CDS.2998 and g.25005.CDS.3556 and g.25005.CDS.1511 and g.25005.CDS.3724 and unknown gene and g.25005.CDS.387

Boundary reactions, cytosol, leaves the system: 2-(Hydroxymethyl)phenol; 5-deoxyribose; 5-Methylthio-D-ribose; L-homocysteine.

Boundary reactions, cytosol, both ways: 4,5-dihydroxy-2,3-pentanedione; Produced biomass.

Boundary reactions, extracellular space, both ways: meso-2,6-Diaminoheptanedioate; 2-Hydroxyphenylacetate; L-dopa; 3-methyl-2-oxopentanoate; 4-Aminobenzoate; 4-hydroxybenzoate; 5-hydroxy-L-tryptophan; L-kynurenine; acetate; acetoacetate; N-acetyl-D-glucosamine; Adenosine; 2-Oxoglutarate; D-alanine; L-alanine; L-arabinose; Arbutin; L-argininium(1+); L-asparagine; arsenite; arsenate; L-aspartate(1-); butyrate; calcium(2+); Cob(I)alamin; Cadmium; cellobiose; Choline; Citrate; Chloride; carbon dioxide; Co2+; Cu2+; L-cysteine; Cytidine; 2-deoxyadenosine; Deoxycytidine; Deoxyguanosine; Deoxyinosine; dopaminium(1+); Deoxyuridine; Fe2+; Fe3+; D-Fructose; Fumarate; galactitol; D-Glucosamine; glycolaldehyde; D-glucose; L-glutamine; L-glutamate(1-); Glycine; Glycerol; Guanine; proton; Water; Hydrogen sulfide; Hexadecanoate (n-C16:0); Hg2+; L-histidine; histamium; Hypoxanthine; Inosine; potassium; (R)-lactate; (S)-lactate; Lactose; L-lysinium(1+); (S)-malate(2-); Maltose; Maltohexaose; maltotriose; D-Mannose; D-Methionine; L-methionine; L-methionine-R-sulfoxide; L-Methionine Sulfoxide; magnesium; Mn2+; D-Mannitol; Menaquinone 7; Sodium; Nicotinate; Ammonium; NMN; O2; octadecanoate (n-C18:0); Ornithine; Lead; L-phenylalanine; Protoheme; hydrogenphosphate; propionate; Diphosphate; L-proline; Putrescine; Pyridoxamine; Pyridoxal; Pyridoxine; pyruvate; Salicin; D-glucitol; D-serine; L-serine; sulfate; Spermidine; serotonin(1+); Succinate; Sucrose; Thiamin; L-threonine; Thymidine; Trehalose; tryptaminium; tetradecanoate (n-C14:0); tyraminium; Uridine; L-valine; aldehydo-D-xylose; Zinc.